A KEGG organism pathway
Organism: Haemophilus influenzae KR494 (serotype f) (Prokaryotes > Bacteria > other Gammaproteobacteria > Haemophilus)
The steps and any description are KEGG's general ones. This genome's genes are matched to them by orthology.

Genes:
- ligA (HifGL_000763): DNA ligase [K01972; EC 6.5.1.2]
- polA (HifGL_001632): DNA polymerase I [K02335; EC 2.7.7.7]
- uvrD (HifGL_001443): DNA helicase II [K03657; EC 5.6.2.4]
- uvrA (HifGL_000023): excinuclease ABC subunit A [K03701]
- uvrB (HifGL_000952): excinuclease ABC subunit B [K03702]
- uvrC (HifGL_001557): excinuclease ABC subunit C [K03703]
- mfd (HifGL_000962): transcription-repair-coupling factor [K03723; EC 5.6.2.4]

This pathway is Nucleotide excision repair - Haemophilus influenzae KR494 (serotype f).
KEGG pathway hik03420
Class: Genetic Information Processing > Replication and repair
